# Cardiolipin Biosynthesis CL(16:0/16:1(9Z)/16:1(9Z)/18:2(9Z,12Z)) (SMP0077265, PW078281)

Organism: Bos taurus
Category: Metabolic

## Description
Cardiolipin (CL) is an important component of the inner mitochondrial membrane where it constitutes about 20% of the total lipid composition. It is essential for the optimal function of numerous enzymes that are involved in mitochondrial energy metabolism. (Wikipedia) Cardiolipin biosynthesis occurs mainly in the mitochondria, but there also exists an alternative synthesis route for CDP-diacylglycerol that takes place in the endoplasmic reticulum. This second route may supplement this pathway. All membrane-localized enzymes are coloured dark green in the image. First, dihydroxyacetone phosphate (or glycerone phosphate) from glycolysis is used by the cytosolic enzyme glycerol-3-phosphate dehydrogenase [NAD(+)] to synthesize sn-glycerol 3-phosphate. Second, the mitochondrial outer membrane enzyme glycerol-3-phosphate acyltransferase esterifies an acyl-group to the sn-1 position of sn-glycerol 3-phosphate to form 1-acyl-sn-glycerol 3-phosphate (lysophosphatidic acid or LPA). Third, the enzyme 1-acyl-sn-glycerol-3-phosphate acyltransferase converts LPA into phosphatidic acid (PA or 1,2-diacyl-sn-glycerol 3-phosphate) by esterifying an acyl-group to the sn-2 position of the glycerol backbone. PA is then transferred to the inner mitochondrial membrane to continue cardiolipin synthesis. Fourth, magnesium-dependent phosphatidate cytidylyltransferase catalyzes the conversion of PA into CDP-diacylglycerol. Fifth, CDP-diacylglycerol--glycerol-3-phosphate 3-phosphatidyltransferase synthesizes phosphatidylglycerophosphate (PGP). Sixth, phosphatidylglycerophosphatase and protein-tyrosine phosphatase dephosphorylates PGP to form phosphatidylglycerol (PG). Last, cardiolipin synthase catalyzes the synthesis of cardiolipin by transferring a phosphatidyl group from a second CDP-diacylglycerol to PG. It requires a divalent metal cation cofactor.

## Proteins
Glycerol-3-phosphate dehydrogenase [NAD(+)], cytoplasmic (GPD1, Q5EA88); Phosphatidate cytidylyltransferase 2 (CDS2, A0JNC1); Dihydroxyacetone phosphate acyltransferase (GNPAT, A4IF87); CDP-diacylglycerol--glycerol-3-phosphate 3-phosphatidyltransferase, mitochondrial (PGS1, Q2KJ28); CRLS1 protein (CRLS1, A5PJS7); Protein tyrosine phosphatase, mitochondrial 1 (PTPMT1, Q2NKZ7); 1-acyl-sn-glycerol-3-phosphate acyltransferase delta (AGPAT4, Q5E9R2)

## Metabolites
CDP-DG(16:0/16:1(9Z)); CDP-DG(16:1(9Z)/18:2(9Z,12Z)); CL(16:0/16:1(9Z)/16:1(9Z)/18:2(9Z,12Z)); Coenzyme A; Cytidine monophosphate; Cytidine triphosphate; Dihydroxyacetone phosphate; Glycerol 3-phosphate; Hydrogen Ion; LPA(16:0/0:0); NAD; NADH; PA(16:0/16:1(9Z)); PG(16:0/16:1(9Z)); PGP(16:0/16:1(9Z)); Palmitoleyl-CoA; Palmityl-CoA; Phosphate; Pyrophosphate; Water

## Reactions and transport
1. NADH + Dihydroxyacetone phosphate + Hydrogen Ion => NAD + Glycerol 3-phosphate; enzyme: Glycerol-3-phosphate dehydrogenase [NAD(+)], cytoplasmic (GPD1)
2. Palmityl-CoA + Glycerol 3-phosphate => Coenzyme A + LPA(16:0/0:0); enzyme: Dihydroxyacetone phosphate acyltransferase (GNPAT)
3. LPA(16:0/0:0) + Palmitoleyl-CoA => Coenzyme A + PA(16:0/16:1(9Z)); enzyme: 1-acyl-sn-glycerol-3-phosphate acyltransferase delta (AGPAT4)
4. Transport: PA(16:0/16:1(9Z)) [Mitochondrial Outer Membrane] => PA(16:0/16:1(9Z)) [Mitochondrial Inner Membrane]
5. Cytidine triphosphate + PA(16:0/16:1(9Z)) => CDP-DG(16:0/16:1(9Z)) + Pyrophosphate; enzyme: Phosphatidate cytidylyltransferase 2 (CDS2); EC 2.7.7.41
6. CDP-DG(16:0/16:1(9Z)) + Glycerol 3-phosphate => PGP(16:0/16:1(9Z)) + Cytidine monophosphate; enzyme: CDP-diacylglycerol--glycerol-3-phosphate 3-phosphatidyltransferase, mitochondrial (PGS1); EC 2.7.8.5
7. PGP(16:0/16:1(9Z)) + Water => PG(16:0/16:1(9Z)) + Phosphate; enzyme: Protein tyrosine phosphatase, mitochondrial 1 (PTPMT1)
8. PG(16:0/16:1(9Z)) + CDP-DG(16:1(9Z)/18:2(9Z,12Z)) => Cytidine monophosphate + CL(16:0/16:1(9Z)/16:1(9Z)/18:2(9Z,12Z)); enzyme: CRLS1 protein (CRLS1)

## Linked pathways
Glycolysis via Dihydroxyacetone phosphate